AGORA2 Enterococcus faecalis T1: Transport, extracellular (part 1 of 2)
Organism: Enterococcus faecalis T1
176 reactions and 196 genes.

1. 1,5-Diaminopentane (cadaverine) export
   1,5-Diaminopentane [cytosol] => 1,5-Diaminopentane [extracellular space]

2. 2-Oxobutanoate transport via proton symport, reversible
   2-Oxobutanoate [extracellular space] + H+ [extracellular space] <=> 2-Oxobutanoate [cytosol] + H+ [cytosol]

3. 4-aminobenzoic acid transport via proton symport
   4-Aminobenzoate [extracellular space] + H+ [extracellular space] => 4-Aminobenzoate [cytosol] + H+ [cytosol]

4. 5-Fluorouracil transport via Faciliated Diffusion
   5-Fluorouracil [extracellular space] <=> 5-Fluorouracil [cytosol]

5. Acetaldehyde Reversible Transport
   Acetaldehyde [extracellular space] <=> Acetaldehyde [cytosol]
   MetaNetX MNXR95212

6. N-acetylglucosamine transport via proton symport irreversible
   N-acetyl-D-glucosamine [extracellular space] + H+ [extracellular space] => N-acetyl-D-glucosamine [cytosol] + H+ [cytosol]

7. N-Acetyl-D-glucosamine transport via PEP:Pyr PTS, EC 2.7.1.69
   N-acetyl-D-glucosamine [extracellular space] + Phosphoenolpyruvate [cytosol] => N-acetyl-D-glucosamine 6-phosphate(2-) [cytosol] + Pyruvate [cytosol]
   Genes: EFAG_RS08885 and EFAG_RS17245 and unknown gene and EFAG_RS17245
   MetaNetX MNXR81468

8. Transport of Pyruvate Reversible via Proton Symport
   H+ [extracellular space] + Pyruvate [extracellular space] <=> H+ [cytosol] + Pyruvate [cytosol]

9. R acetoin diffusion
   (R)-Acetoin [extracellular space] <=> (R)-Acetoin [cytosol]

10. acetate transporter
   Acetate [extracellular space] <=> Acetate [cytosol]

11. adenine transport in via proton symport
   Adenine [extracellular space] + H+ [extracellular space] => Adenine [cytosol] + H+ [cytosol]

12. Adenosine Transport Cnt3
   Adenosine [extracellular space] + H+ [extracellular space] <=> Adenosine [cytosol] + H+ [cytosol]
   MetaNetX MNXR491

13. Adenosylcobalamin transport via ABC system
   Adenosylcobalamin [extracellular space] + ATP [cytosol] + H2O [cytosol] => Adenosylcobalamin [cytosol] + ADP [cytosol] + H+ [cytosol] + phosphate [cytosol]
   Genes: 565636.4.1778_55.peg or 565636.4.1779_56.peg
   MetaNetX MNXR79875

14. L-alanyl-L-aspartate transport via ABC system
   L-alanyl-L-aspartate [extracellular space] + ATP [cytosol] + H2O [cytosol] => ADP [cytosol] + L-alanyl-L-aspartate [cytosol] + H+ [cytosol] + phosphate [cytosol]
   Genes: (EFAG_RS09830 or EFAG_RS06460) or (EFAG_RS09820 or EFAG_RS06470) or (EFAG_RS06455 or EFAG_RS09825) or (EFAG_RS12390 or EFAG_RS09805 or EFAG_RS09355 or EFAG_RS15615 or EFAG_RS06560 or EFAG_RS19585 or EFAG_RS19360 or EFAG_RS06750 or EFAG_RS0105265 or EFAG_RS17255 or EFAG_RS06475 or EFAG_RS0105260 or EFAG_RS11045)
   MetaNetX MNXR66728

15. L-alanyl-L-glutamine transport via ABC system
   L-alanyl-L-glutamine [extracellular space] + ATP [cytosol] + H2O [cytosol] => ADP [cytosol] + L-alanyl-L-glutamine [cytosol] + H+ [cytosol] + phosphate [cytosol]
   Genes: (EFAG_RS06460 or EFAG_RS09830) or (EFAG_RS09820 or EFAG_RS06470) or (EFAG_RS09825 or EFAG_RS06455) or (EFAG_RS11045 or EFAG_RS0105260 or EFAG_RS17255 or EFAG_RS06475 or EFAG_RS06750 or EFAG_RS0105265 or EFAG_RS19585 or EFAG_RS06560 or EFAG_RS15615 or EFAG_RS19360 or EFAG_RS09355 or EFAG_RS12390 or EFAG_RS09805)
   MetaNetX MNXR66733

16. L-alanyl-L-glutamate transport via ABC system
   L-alanyl-L-glutamate [extracellular space] + ATP [cytosol] + H2O [cytosol] => ADP [cytosol] + L-alanyl-L-glutamate [cytosol] + H+ [cytosol] + phosphate [cytosol]
   Genes: (EFAG_RS09830 or EFAG_RS06460) or (EFAG_RS09820 or EFAG_RS06470) or (EFAG_RS06455 or EFAG_RS09825) or (EFAG_RS12390 or EFAG_RS09805 or EFAG_RS09355 or EFAG_RS06560 or EFAG_RS15615 or EFAG_RS19585 or EFAG_RS19360 or EFAG_RS06750 or EFAG_RS0105265 or EFAG_RS06475 or EFAG_RS17255 or EFAG_RS0105260 or EFAG_RS11045)
   MetaNetX MNXR27782

17. L-alanylglycine transport via ABC system
   L-alanylglycine [extracellular space] + ATP [cytosol] + H2O [cytosol] => ADP [cytosol] + L-alanylglycine [cytosol] + H+ [cytosol] + phosphate [cytosol]
   Genes: (EFAG_RS09830 or EFAG_RS06460) or (EFAG_RS06470 or EFAG_RS09820) or (EFAG_RS09825 or EFAG_RS06455) or (EFAG_RS11045 or EFAG_RS0105260 or EFAG_RS17255 or EFAG_RS06475 or EFAG_RS06750 or EFAG_RS0105265 or EFAG_RS06560 or EFAG_RS15615 or EFAG_RS19585 or EFAG_RS19360 or EFAG_RS09355 or EFAG_RS12390 or EFAG_RS09805)
   MetaNetX MNXR66734

18. L-alanyl-L-histidine transport via ABC system
   L-alanyl-L-histidine [extracellular space] + ATP [cytosol] + H2O [cytosol] => ADP [cytosol] + L-alanyl-L-histidine [cytosol] + H+ [cytosol] + phosphate [cytosol]
   Genes: (EFAG_RS09830 or EFAG_RS06460) or (EFAG_RS06470 or EFAG_RS09820) or (EFAG_RS09825 or EFAG_RS06455) or (EFAG_RS19360 or EFAG_RS15615 or EFAG_RS06560 or EFAG_RS19585 or EFAG_RS09355 or EFAG_RS09805 or EFAG_RS12390 or EFAG_RS11045 or EFAG_RS0105260 or EFAG_RS06475 or EFAG_RS17255 or EFAG_RS0105265 or EFAG_RS06750)
   MetaNetX MNXR66735

19. L-alanyl-L-leucine transport via ABC system
   L-alanyl-L-leucine [extracellular space] + ATP [cytosol] + H2O [cytosol] => ADP [cytosol] + L-alanyl-L-leucine [cytosol] + H+ [cytosol] + phosphate [cytosol]
   Genes: (EFAG_RS06460 or EFAG_RS09830) or (EFAG_RS09820 or EFAG_RS06470) or (EFAG_RS06455 or EFAG_RS09825) or (EFAG_RS09805 or EFAG_RS12390 or EFAG_RS09355 or EFAG_RS19360 or EFAG_RS06560 or EFAG_RS19585 or EFAG_RS15615 or EFAG_RS0105265 or EFAG_RS06750 or EFAG_RS17255 or EFAG_RS06475 or EFAG_RS0105260 or EFAG_RS11045)
   MetaNetX MNXR66736

20. Transport of Alanine via Pat4
   L-alanine [extracellular space] <=> L-alanine [cytosol]
   Genes: 565636.4.2278.peg

21. L-alanyl-L-threonine transport via ABC system
   L-alanyl-L-threonine [extracellular space] + ATP [cytosol] + H2O [cytosol] => ADP [cytosol] + L-alanyl-L-threonine [cytosol] + H+ [cytosol] + phosphate [cytosol]
   Genes: (EFAG_RS09830 or EFAG_RS06460) or (EFAG_RS09820 or EFAG_RS06470) or (EFAG_RS06455 or EFAG_RS09825) or (EFAG_RS19360 or EFAG_RS15615 or EFAG_RS06560 or EFAG_RS19585 or EFAG_RS09805 or EFAG_RS12390 or EFAG_RS09355 or EFAG_RS0105260 or EFAG_RS11045 or EFAG_RS0105265 or EFAG_RS06750 or EFAG_RS17255 or EFAG_RS06475)
   MetaNetX MNXR79909

22. Allatoin transport in via proton symport
   Allantoin [extracellular space] + H+ [extracellular space] <=> Allantoin [cytosol] + H+ [cytosol]
   Genes: EFAG_RS05720 or (WP_002392437.1 or EFAG_RS06925)
   MetaNetX MNXR81660

23. arbutin transport via PEP:Pyr PTS
   Arbutin [extracellular space] + Phosphoenolpyruvate [cytosol] => Arbutin 6-phosphate [cytosol] + Pyruvate [cytosol]
   Genes: (EFAG_RS12975 or EFAG_RS16775 or EFAG_RS07500) and (EFAG_RS07500 or EFAG_RS12975 or EFAG_RS16775) and EFAG_RS08885 and unknown gene and (EFAG_RS07500 or EFAG_RS16775 or EFAG_RS12975)
   MetaNetX MNXR27756

24. L-arabinose transport via ABC system, EC 3.6.3.17
   L-arabinose [extracellular space] + ATP [cytosol] + H2O [cytosol] => ADP [cytosol] + L-arabinose [cytosol] + H+ [cytosol] + phosphate [cytosol]
   Genes: (EFAG_RS14035 and EFAG_RS14025 and EFAG_RS14030) or EFAG_RS09960
   MetaNetX MNXR774

25. L-arginine transport via ABC system, EC 3.6.3.21
   L-arginine [extracellular space] + ATP [cytosol] + H2O [cytosol] => ADP [cytosol] + L-arginine [cytosol] + H+ [cytosol] + phosphate [cytosol]
   Genes: 565636.4.616_30.peg
   MetaNetX MNXR785

26. Y+Lat2 Utilized Transport
   L-arginine [extracellular space] + Ornithine [cytosol] <=> L-arginine [cytosol] + Ornithine [extracellular space]
   Genes: 565636.4.1098.peg
   MetaNetX MNXR30738

27. L arginine transport in via proton symport
   L-arginine [extracellular space] + H+ [extracellular space] => L-arginine [cytosol] + H+ [cytosol]
   MetaNetX MNXR786

28. arsenobetaine transport in via ABC system
   Arsenobetaine [extracellular space] + ATP [cytosol] + H2O [cytosol] => ADP [cytosol] + Arsenobetaine [cytosol] + H+ [cytosol] + phosphate [cytosol]
   Genes: EFAG_RS12780 and EFAG_RS12785 and EFAG_RS12780
   MetaNetX MNXR79898

29. L-asparagine reversible transport via proton symport
   L-asparagine [extracellular space] + H+ [extracellular space] <=> L-asparagine [cytosol] + H+ [cytosol]
   MetaNetX MNXR849

30. L-aspartate reversible transport via proton symport
   L-aspartate [extracellular space] + H+ [extracellular space] <=> L-aspartate [cytosol] + H+ [cytosol]
   MetaNetX MNXR873

31. Calcium transport via proton antiport, irreversible
   calcium(2+) [extracellular space] + H+ [cytosol] => calcium(2+) [cytosol] + H+ [extracellular space]
   MetaNetX MNXR1036

32. Cob(1)alamin transport via ABC system, EC 3.6.3.33
   ATP [cytosol] + Cob(I)alamin [extracellular space] + H2O [cytosol] => ADP [cytosol] + Cob(I)alamin [cytosol] + H+ [cytosol] + phosphate [cytosol]
   Genes: EFAG_RS16620 and unknown gene and EFAG_RS16625 and EFAG_RS16630
   MetaNetX MNXR81871

33. Cob(II)alamin transport via ABC system
   ATP [cytosol] + Cob(II)alamin [extracellular space] + H2O [cytosol] => ADP [cytosol] + Cob(II)alamin [cytosol] + H+ [cytosol] + phosphate [cytosol]
   Genes: EFAG_RS16620 and EFAG_RS16630 and EFAG_RS16625
   MetaNetX MNXR79901

34. cadmium transport out via ABC system, EC 3.6.3.3, 3.6.3.46
   ATP [cytosol] + Cadmium [cytosol] + H2O [cytosol] => ADP [cytosol] + Cadmium [extracellular space] + H+ [cytosol] + phosphate [cytosol]
   Genes: EFAG_RS17465 or EFAG_RS12855 or EFAG_RS09110 or EFAG_RS09655
   MetaNetX MNXR19981

35. cellobiose transport via PEPPyr PTS
   cellobiose [extracellular space] + Phosphoenolpyruvate [cytosol] => 6-Phospho-beta-D-glucosyl-(1,4)-D-glucose [cytosol] + Pyruvate [cytosol]
   Genes: (EFAG_RS10375 and (EFAG_RS10380 or EFAG_RS10350 or EFAG_RS17160 or EFAG_RS08345 or EFAG_RS07610 or EFAG_RS18635 or EFAG_RS09480)) or (EFAG_RS10345 or EFAG_RS15720 or EFAG_RS10370 or EFAG_RS18640)
   MetaNetX MNXR66727

36. L-cysteinylglycine transport via ABC system
   ATP [cytosol] + L-cysteinylglycine [extracellular space] + H2O [cytosol] => ADP [cytosol] + L-cysteinylglycine [cytosol] + H+ [cytosol] + phosphate [cytosol]
   Genes: (EFAG_RS09830 or EFAG_RS06460) or (EFAG_RS06470 or EFAG_RS09820) or (EFAG_RS06455 or EFAG_RS09825) or (EFAG_RS09355 or EFAG_RS09805 or EFAG_RS12390 or EFAG_RS19360 or EFAG_RS19585 or EFAG_RS06560 or EFAG_RS15615 or EFAG_RS17255 or EFAG_RS06475 or EFAG_RS0105265 or EFAG_RS06750 or EFAG_RS11045 or EFAG_RS0105260)
   MetaNetX MNXR1130

37. choline transport via ABC system
   ATP [cytosol] + Choline [extracellular space] + H2O [cytosol] => ADP [cytosol] + Choline [cytosol] + H+ [cytosol] + phosphate [cytosol]
   Genes: EFAG_RS09615 and EFAG_RS09605 and EFAG_RS09610 and EFAG_RS09620
   MetaNetX MNXR1145

38. Choline ABC transport
   ATP [cytosol] + Choline sulfate [extracellular space] + H2O [cytosol] => ADP [cytosol] + Choline sulfate [cytosol] + H+ [cytosol] + phosphate [cytosol]
   Genes: EFAG_RS09620 and EFAG_RS09605 and EFAG_RS09610 and EFAG_RS09615
   MetaNetX MNXR1157

39. citrate transport in via proton symport
   Citrate [extracellular space] + H+ [extracellular space] => Citrate [cytosol] + H+ [cytosol]

40. CO2 Transporter via Diffusion
   CO2 [extracellular space] <=> CO2 [cytosol]
   MetaNetX MNXR96810

41. cobalt transport in/out via permease (no H+)
   Co2+ [cytosol] <=> Co2+ [extracellular space]
   Genes: EFAG_RS10220
   MetaNetX MNXR82021

42. L-carnitine transport via ABC system
   ATP [cytosol] + L-Carnitine [extracellular space] + H2O [cytosol] => ADP [cytosol] + L-Carnitine [cytosol] + H+ [cytosol] + phosphate [cytosol]
   Genes: EFAG_RS09605 and EFAG_RS09620 and EFAG_RS09610 and EFAG_RS09615
   MetaNetX MNXR93923

43. cytosine transport in via proton symport
   cytosine [extracellular space] + H+ [extracellular space] => cytosine [cytosol] + H+ [cytosol]
   Genes: (unknown gene and WP_002385121.1) or EFAG_RS05720

44. Crotono-betaine ABC transport
   ATP [cytosol] + crotonobetaine [extracellular space] + H2O [cytosol] => ADP [cytosol] + crotonobetaine [cytosol] + H+ [cytosol] + phosphate [cytosol]
   Genes: EFAG_RS12780 and EFAG_RS12785 and EFAG_RS12780
   MetaNetX MNXR1315

45. L-cysteine reversible transport via proton symport
   L-cysteine [extracellular space] + H+ [extracellular space] <=> L-cysteine [cytosol] + H+ [cytosol]

46. Gemcitabine (2,2-difluorodeoxycytidine) Purine nucleoside ABC transporter
   ATP [cytosol] + Gemcitabine [extracellular space] + H2O [cytosol] => ADP [cytosol] + Gemcitabine [cytosol] + H+ [cytosol] + phosphate [cytosol]
   Genes: 565636.4.1127_22.peg or 565636.4.1128_22.peg or 565636.4.1129_23.peg or 565636.4.1130_24.peg or 565636.4.1131_25.peg

47. 2,2-Difluorodeoxyuridine export
   2,2-Difluorodeoxyuridine [cytosol] => 2,2-Difluorodeoxyuridine [extracellular space]
   Genes: 565636.4.1127_22.peg or 565636.4.1128_22.peg or 565636.4.1129_23.peg or 565636.4.1130_24.peg or 565636.4.1131_25.peg

48. L-Dopa/Dopamine antiport
   L-dopa [extracellular space] + Dopamine [cytosol] <=> L-dopa [cytosol] + Dopamine [extracellular space]
   Genes: 565636.4.365.peg

49. L-Dopa/Dopamine antiport via Na+ and proton
   L-dopa [extracellular space] + Dopamine [cytosol] + H+ [cytosol] + Sodium [extracellular space] <=> L-dopa [cytosol] + Dopamine [extracellular space] + H+ [extracellular space] + Sodium [cytosol]
   Genes: 565636.4.366.peg

50. Deoxyribose transport via ABC system
   ATP [cytosol] + 2-deoxy-D-ribose [extracellular space] + H2O [cytosol] => ADP [cytosol] + 2-deoxy-D-ribose [cytosol] + H+ [cytosol] + phosphate [cytosol]
   Genes: unknown gene and EFAG_RS07110 and unknown genes
   MetaNetX MNXR53371

51. Ethanolamine transport in via proton symport
   Ethanolamine [extracellular space] + H+ [extracellular space] => Ethanolamine [cytosol] + H+ [cytosol]
   Genes: EFAG_RS16720
   MetaNetX MNXR1925

52. ethanol reversible transport via proton symport
   Ethanol [extracellular space] + H+ [extracellular space] <=> Ethanol [cytosol] + H+ [cytosol]

53. 5-fluorocytosine transport via Faciliated Diffusion
   5-Fluorocytosine [extracellular space] <=> 5-Fluorocytosine [cytosol]

54. iron (II) transport via ABC system
   ATP [cytosol] + Fe2+ [extracellular space] + H2O [cytosol] => ADP [cytosol] + Fe2+ [cytosol] + H+ [cytosol] + phosphate [cytosol]
   Genes: WP_002355363.1 or EFAG_RS08215
   MetaNetX MNXR2211

55. iron (III) transport via ABC system, EC 3.6.3.30
   ATP [cytosol] + Fe3+ [extracellular space] + H2O [cytosol] => ADP [cytosol] + Fe3+ [cytosol] + H+ [cytosol] + phosphate [cytosol]
   MetaNetX MNXR2227

56. Ferrichrome transport via ABC module
   ATP [cytosol] + Ferrichrome [extracellular space] + H2O [cytosol] => ADP [cytosol] + Ferrichrome [cytosol] + H+ [cytosol] + phosphate [cytosol]
   Genes: (EFAG_RS06555 and EFAG_RS06550 and (EFAG_RS06540 or EFAG_RS06545)) or (unknown gene and EFAG_RS11485 and unknown genes
   MetaNetX MNXR2233

57. Folate Transport by ABCa11
   ATP [cytosol] + Folate [cytosol] + H2O [cytosol] => ADP [cytosol] + Folate [extracellular space] + H+ [cytosol] + phosphate [cytosol]
   Genes: 565636.4.661_25.peg

58. Folate secretion
   Folate [cytosol] => Folate [extracellular space]

59. formate transport in via proton symport
   Formate [extracellular space] + H+ [extracellular space] <=> Formate [cytosol] + H+ [cytosol]
   Genes: EFAG_RS06610 or EFAG_RS17535
   MetaNetX MNXR2278

60. D-fructose transport via PEP:Pyr PTS
   D-Fructose [extracellular space] + Phosphoenolpyruvate [cytosol] => D-Fructose 1-phosphate [cytosol] + Pyruvate [cytosol]
   Genes: EFAG_RS08885 and (EFAG_RS17220 or EFAG_RS08915 or EFAG_RS17230) and (EFAG_RS17220 or EFAG_RS08915 or EFAG_RS17230) and unknown gene and (EFAG_RS17220 or EFAG_RS17225 or EFAG_RS08915 or EFAG_RS17230)
   MetaNetX MNXR82881

61. Transport of D-Fructose via Uniport
   D-Fructose [extracellular space] <=> D-Fructose [cytosol]
   MetaNetX MNXR99663

62. Galactitol transport via PEP:Pyr PTS
   galactitol [extracellular space] + Phosphoenolpyruvate [cytosol] => Galactitol 1-phosphate [cytosol] + Pyruvate [cytosol]
   Genes: unknown genes and EFAG_RS08885 and unknown gene
   MetaNetX MNXR2532

63. D-galactose transport via ABC system, EC 3.6.3.17
   ATP [cytosol] + D-Galactose [extracellular space] + H2O [cytosol] => ADP [cytosol] + D-Galactose [cytosol] + H+ [cytosol] + phosphate [cytosol]
   MetaNetX MNXR50923

64. Galactose Transport (Uniport)
   D-Galactose [extracellular space] <=> D-Galactose [cytosol]
   MetaNetX MNXR100025

65. D-glucosamine transport via PEP:Pyr PTS
   D-Glucosamine [extracellular space] + Phosphoenolpyruvate [cytosol] => D-Glucosamine 6-phosphate [cytosol] + Pyruvate [cytosol]
   Genes: EFAG_RS08885 and unknown gene
   MetaNetX MNXR2545

66. gbbtn[c] ABC transport
   ATP [cytosol] + gamma-butyrobetaine [extracellular space] + H2O [cytosol] => ADP [cytosol] + gamma-butyrobetaine [cytosol] + H+ [cytosol] + phosphate [cytosol]
   Genes: EFAG_RS12780 and EFAG_RS12785 and EFAG_RS12780
   MetaNetX MNXR93926

67. D-gluconate transport via proton symport, reversible
   D-gluconate [extracellular space] + H+ [extracellular space] <=> D-gluconate [cytosol] + H+ [cytosol]
   MetaNetX MNXR2667

68. D-glucose transport via ABC system, EC 3.6.3.17
   ATP [cytosol] + D-glucose [extracellular space] + H2O [cytosol] => ADP [cytosol] + D-glucose [cytosol] + H+ [cytosol] + phosphate [cytosol]
   Genes: (EFAG_RS14025 and EFAG_RS14035 and EFAG_RS14030) or EFAG_RS09960
   MetaNetX MNXR93922

69. D-glucose transport via PEP:Pyr PTS
   D-glucose [extracellular space] + Phosphoenolpyruvate [cytosol] => D-Glucose 6-phosphate [cytosol] + Pyruvate [cytosol]
   Genes: unknown genes and EFAG_RS13520) or (EFAG_RS08885 and unknown gene and EFAG_RS13520 and unknown genes or ((EFAG_RS10895 or EFAG_RS10055) and (EFAG_RS10055 or EFAG_RS10895))
   MetaNetX MNXR93928

70. L-glutamine transport via ABC system, EC 3.6.3.21
   ATP [cytosol] + L-glutamine [extracellular space] + H2O [cytosol] => ADP [cytosol] + L-glutamine [cytosol] + H+ [cytosol] + phosphate [cytosol]
   Genes: 565636.4.1747_24.peg
   MetaNetX MNXR2704

71. L-glutamate transport via proton symport, reversible
   L-glutamate [extracellular space] + H+ [extracellular space] <=> L-glutamate [cytosol] + H+ [cytosol]
   Genes: EFAG_RS07795
   MetaNetX MNXR31615

72. Glycyl-L-asparagine transport via ABC system
   ATP [cytosol] + Glycyl-L-asparagine [extracellular space] + H2O [cytosol] => ADP [cytosol] + Glycyl-L-asparagine [cytosol] + H+ [cytosol] + phosphate [cytosol]
   Genes: (EFAG_RS06460 or EFAG_RS09830) or (EFAG_RS09820 or EFAG_RS06470) or (EFAG_RS06455 or EFAG_RS09825) or (EFAG_RS11045 or EFAG_RS0105260 or EFAG_RS17255 or EFAG_RS06475 or EFAG_RS06750 or EFAG_RS0105265 or EFAG_RS15615 or EFAG_RS06560 or EFAG_RS19585 or EFAG_RS19360 or EFAG_RS09355 or EFAG_RS12390 or EFAG_RS09805)
   MetaNetX MNXR66738

73. Glycyl-L-aspartate transport via ABC system
   ATP [cytosol] + Glycyl-L-aspartate [extracellular space] + H2O [cytosol] => ADP [cytosol] + Glycyl-L-aspartate [cytosol] + H+ [cytosol] + phosphate [cytosol]
   Genes: (EFAG_RS09830 or EFAG_RS06460) or (EFAG_RS06470 or EFAG_RS09820) or (EFAG_RS09825 or EFAG_RS06455) or (EFAG_RS12390 or EFAG_RS09805 or EFAG_RS09355 or EFAG_RS19585 or EFAG_RS06560 or EFAG_RS15615 or EFAG_RS19360 or EFAG_RS06750 or EFAG_RS0105265 or EFAG_RS06475 or EFAG_RS17255 or EFAG_RS0105260 or EFAG_RS11045)
   MetaNetX MNXR66732

74. Glycine betaine transport via ABC system
   ATP [cytosol] + glycine betaine [extracellular space] + H2O [cytosol] => ADP [cytosol] + glycine betaine [cytosol] + H+ [cytosol] + phosphate [cytosol]
   Genes: (EFAG_RS12785 and EFAG_RS12780 and EFAG_RS12780) or EFAG_RS08705 or EFAG_RS08710 or EFAG_RS12785
   MetaNetX MNXR2744

75. Gly-Cys ABC transporter
   ATP [cytosol] + Gly-Cys [extracellular space] + H2O [cytosol] => ADP [cytosol] + Gly-Cys [cytosol] + H+ [cytosol] + phosphate [cytosol]
   Genes: (EFAG_RS09830 or EFAG_RS06460) or (EFAG_RS06470 or EFAG_RS09820) or (EFAG_RS06455 or EFAG_RS09825) or (EFAG_RS06560 or EFAG_RS15615 or EFAG_RS19585 or EFAG_RS19360 or EFAG_RS12390 or EFAG_RS09805 or EFAG_RS09355 or EFAG_RS0105260 or EFAG_RS11045 or EFAG_RS06750 or EFAG_RS0105265 or EFAG_RS06475 or EFAG_RS17255)
   MetaNetX MNXR29608

76. Glycerol Transport via Channel
   Glycerol [cytosol] <=> Glycerol [extracellular space]
   Genes: WP_002357197.1 or EFAG_RS15180 or EFAG_RS15390
   MetaNetX MNXR100343

77. Glycyl-L-glutamine transport via ABC system
   ATP [cytosol] + Glycyl-L-glutamine [extracellular space] + H2O [cytosol] => ADP [cytosol] + Glycyl-L-glutamine [cytosol] + H+ [cytosol] + phosphate [cytosol]
   Genes: (EFAG_RS06460 or EFAG_RS09830) or (EFAG_RS06470 or EFAG_RS09820) or (EFAG_RS09825 or EFAG_RS06455) or (EFAG_RS11045 or EFAG_RS0105260 or EFAG_RS06475 or EFAG_RS17255 or EFAG_RS0105265 or EFAG_RS06750 or EFAG_RS19360 or EFAG_RS06560 or EFAG_RS19585 or EFAG_RS15615 or EFAG_RS09355 or EFAG_RS09805 or EFAG_RS12390)
   MetaNetX MNXR66739

78. Glycyl-L-glutamate transport via ABC system
   ATP [cytosol] + Glycyl-L-glutamate [extracellular space] + H2O [cytosol] => ADP [cytosol] + Glycyl-L-glutamate [cytosol] + H+ [cytosol] + phosphate [cytosol]
   Genes: (EFAG_RS09830 or EFAG_RS06460) or (EFAG_RS09820 or EFAG_RS06470) or (EFAG_RS06455 or EFAG_RS09825) or (EFAG_RS19360 or EFAG_RS15615 or EFAG_RS06560 or EFAG_RS19585 or EFAG_RS09805 or EFAG_RS12390 or EFAG_RS09355 or EFAG_RS0105260 or EFAG_RS11045 or EFAG_RS0105265 or EFAG_RS06750 or EFAG_RS17255 or EFAG_RS06475)
   MetaNetX MNXR66729

79. Transport of Glycylleucine by the Apical Pept1 Amino Acid Transporters
   Glycylleucine [extracellular space] + H+ [extracellular space] => Glycylleucine [cytosol] + H+ [cytosol]
   Genes: (EFAG_RS09830 or EFAG_RS06460) or (EFAG_RS09820 or EFAG_RS06470) or (EFAG_RS06455 or EFAG_RS09825) or (EFAG_RS19360 or EFAG_RS15615 or EFAG_RS06560 or EFAG_RS19585 or EFAG_RS09805 or EFAG_RS12390 or EFAG_RS09355 or EFAG_RS0105260 or EFAG_RS11045 or EFAG_RS0105265 or EFAG_RS06750 or EFAG_RS17255 or EFAG_RS06475)
   MetaNetX MNXR100350

80. Glycyl-L-methionine transport via ABC system
   ATP [cytosol] + Glycyl-L-methionine [extracellular space] + H2O [cytosol] => ADP [cytosol] + Glycyl-L-methionine [cytosol] + H+ [cytosol] + phosphate [cytosol]
   Genes: (EFAG_RS06460 or EFAG_RS09830) or (EFAG_RS06470 or EFAG_RS09820) or (EFAG_RS09825 or EFAG_RS06455) or (EFAG_RS0105260 or EFAG_RS11045 or EFAG_RS06750 or EFAG_RS0105265 or EFAG_RS17255 or EFAG_RS06475 or EFAG_RS19585 or EFAG_RS06560 or EFAG_RS15615 or EFAG_RS19360 or EFAG_RS12390 or EFAG_RS09805 or EFAG_RS09355)
   MetaNetX MNXR66730